Lactobacillus homohiochii strain DSM 20571 (Tjmoutinho/Lactobacillus): Atrazine degradation
Organism: Fructilactobacillus fructivorans
4 reactions and 2 genes.
The model file names no subsystems; reactions are grouped by the subsystem or pathway that their identifiers have in BiGG, VMH, KEGG or MetaCyc, so a group may be only a fragment of its pathway.

reaction | equation | compartment | EC | gene rule | PMID
rxn04779 | H2O + H+ + Cyromazine <-> NH3 + N-Cyclopropylammeline | cytosol | 3.5.4.- | 33961_._3_._peg_._974 | -
rxn04780 | H2O + H+ + N-Cyclopropylammeline <-> NH3 + N-Cyclopropylammelide | cytosol | 3.5.4.- | 33961_._3_._peg_._974 | -
rxn04781 | H2O + H+ + N-Cyclopropylammelide <-> Cyanuric acid + Cyclopropylamine | cytosol | 3.5.4.- | 33961_._3_._peg_._974 | -
biuret amidohydrolase | H2O + Biuret <-> NH3 + Allophanate | cytosol | 3.5.1.84 | 33961_._3_._peg_._963 | -

Genes: 33961_._3_._peg_._974, 33961_._3_._peg_._963